protein (wtscott31/megasphaera-mjr8396c-gem): PWY-8279
Organism: Bifidobacterium adolescentis
64 reactions and 6 genes.

1. Butanoate:CoA ligase (AMP-forming) (rxn00873_c0), EC 6.2.1.2, 6.2.1.3
   ATP + CoA + Butyrate -> PPi + H+ + AMP + Butyryl-CoA  (cytosol)
   Genes: WP_003809451.1 or WP_033499457.1 or WP_038444429.1 or WP_038445168.1
   KEGG R01176; MetaNetX MNXR106852

2. Palmitate:CoA ligase (AMP-forming) (rxn00947_c0), EC 6.2.1.2, 6.2.1.3
   ATP + CoA + Palmitate -> PPi + H+ + AMP + Palmitoyl-CoA  (cytosol)
   Genes: WP_003809451.1 or WP_033499457.1 or WP_038444429.1 or WP_038445168.1
   KEGG R01280; MetaNetX MNXR99153

3. FACOAL140(ISO) (rxn05247_c0), EC 6.2.1.2, 6.2.1.3
   ATP + CoA + fa1 -> PPi + AMP + fa1coa  (cytosol)
   Genes: WP_003809451.1 or WP_033499457.1 or WP_038444429.1 or WP_038445168.1

4. FACOAL150(anteiso) (rxn05248_c0), EC 6.2.1.2, 6.2.1.3
   ATP + CoA + fa4 -> PPi + AMP + fa4coa  (cytosol)
   Genes: WP_003809451.1 or WP_033499457.1 or WP_038444429.1 or WP_038445168.1

5. FACOAL150(ISO) (rxn05249_c0), EC 6.2.1.2, 6.2.1.3
   ATP + CoA + fa3 -> PPi + AMP + fa3coa  (cytosol)
   Genes: WP_003809451.1 or WP_033499457.1 or WP_038444429.1 or WP_038445168.1

6. FACOAL160(ISO) (rxn05250_c0), EC 6.2.1.2, 6.2.1.3
   ATP + CoA + fa6 -> PPi + AMP + fa6coa  (cytosol)
   Genes: WP_003809451.1 or WP_033499457.1 or WP_038444429.1 or WP_038445168.1

7. FACOAL170(anteiso) (rxn05251_c0), EC 6.2.1.2, 6.2.1.3
   ATP + CoA + fa12 -> PPi + AMP + fa12coa  (cytosol)
   Genes: WP_003809451.1 or WP_033499457.1 or WP_038444429.1 or WP_038445168.1

8. FACOAL170(ISO) (rxn05252_c0), EC 6.2.1.2, 6.2.1.3
   ATP + CoA + fa11 -> PPi + AMP + fa11coa  (cytosol)
   Genes: WP_003809451.1 or WP_033499457.1 or WP_038444429.1 or WP_038445168.1

9. (3R)-3-Hydroxybutanoyl-[acyl-carrier-protein] hydro-lyase (rxn05330_c0), EC 2.3.1.85, 2.3.1.86
   D-3-Hydroxyhexanoyl-[acp] <-> H2O + (2E)-Hexenoyl-[acp]  (cytosol)
   Genes: WP_003809451.1 or WP_033499457.1 or WP_038444020.1 or WP_038444429.1 or WP_038445168.1
   KEGG R04954; MetaNetX MNXR94887

10. Hexanoyl-[acyl-carrier protein]:oxoacyl- and enoyl-reducing and thioester-hydrolysing) (rxn05357_c0), EC 2.3.1.85, 2.3.1.86
   H+ + NADPH + (2E)-Hexenoyl-[acp] -> NADP + Hexanoyl-ACP  (cytosol)
   Genes: WP_003809451.1 or WP_033499457.1 or WP_038444020.1 or WP_038444429.1 or WP_038445168.1
   KEGG R04956; MetaNetX MNXR109247

11. hexanoyl-[acyl-carrier protein]:malonyl-[acyl-carrier-protein] C-acyltransferase (decarboxylating) (rxn05350_c0), EC 2.3.1.85, 2.3.1.86
   H+ + Hexanoyl-ACP + Malonyl-acyl-carrierprotein- -> CO2 + 3-oxooctanoyl-acp + ACP  (cytosol)
   Genes: WP_003809451.1 or WP_033499457.1 or WP_038444429.1 or WP_038445168.1
   KEGG R04957; MetaNetX MNXR109248

12. (3R)-3-Hydroxyoctanoyl-[acyl-carrier-protein]:NADP+ oxidoreductase (rxn05341_c0), EC 2.3.1.85, 2.3.1.86
   NADP + (R)-3-Hydroxyoctanoyl-[acyl-carrier protein] <-> H+ + NADPH + 3-oxooctanoyl-acp  (cytosol)
   Genes: WP_003809451.1 or WP_033499457.1 or WP_038444020.1 or WP_038444429.1 or WP_038445168.1
   KEGG R04536; MetaNetX MNXR94953

13. (3R)-3-Hydroxypalmitoyl-[acyl-carrier-protein] hydro-lyase (rxn05332_c0), EC 2.3.1.85, 2.3.1.86
   R-3-hydroxypalmitoyl-acyl-carrierprotein- <-> H2O + (2E)-Hexadecenoyl-[acp]  (cytosol)
   Genes: WP_003809451.1 or WP_033499457.1 or WP_038444020.1 or WP_038444429.1 or WP_038445168.1
   KEGG R04544; MetaNetX MNXR94881

14. Hexadecanoyl-[acyl-carrier protein:malonyl-CoA C-acyltransferase(decarboxylating, oxoacyl- and enoyl-reducing and thioester-hydrolysing) (rxn05354_c0), EC 2.3.1.85, 2.3.1.86
   H+ + NADPH + (2E)-Hexadecenoyl-[acp] -> NADP + hexadecanoyl-acp  (cytosol)
   Genes: WP_003809451.1 or WP_033499457.1 or WP_038444020.1 or WP_038444429.1 or WP_038445168.1
   KEGG R04970; MetaNetX MNXR109259

15. (3R)-3-Hydroxybutanoyl-[acyl-carrier-protein] hydro-lyase (rxn05334_c0), EC 2.3.1.85, 2.3.1.86
   (R)-3-Hydroxyoctanoyl-[acyl-carrier protein] -> H2O + (2E)-Octenoyl-[acp]  (cytosol)
   Genes: WP_003809451.1 or WP_033499457.1 or WP_038444020.1 or WP_038444429.1 or WP_038445168.1
   KEGG R04537; MetaNetX MNXR94888

16. Octanoyl-[acyl-carrier protein]:malonyl-CoA C-acyltransferase(decarboxylating, oxoacyl- and enoyl-reducing and thioester-hydrolysing) (rxn05352_c0), EC 2.3.1.85, 2.3.1.86
   H+ + NADPH + (2E)-Octenoyl-[acp] -> NADP + Octanoyl-ACP  (cytosol)
   Genes: WP_003809451.1 or WP_033499457.1 or WP_038444020.1 or WP_038444429.1 or WP_038445168.1
   KEGG R04959; MetaNetX MNXR109250

17. Octanoyl-[acyl-carrier protein]:malonyl-[acyl-carrier-protein] C-acyltransferase (decarboxylating) (rxn05343_c0), EC 2.3.1.85, 2.3.1.86
   H+ + Octanoyl-ACP + Malonyl-acyl-carrierprotein- -> CO2 + 3-oxodecanoyl-acp + ACP  (cytosol)
   Genes: WP_003809451.1 or WP_033499457.1 or WP_038444429.1 or WP_038445168.1
   KEGG R04960; MetaNetX MNXR109251

18. (3R)-3-Hydroxydecanoyl-[acyl-carrier-protein]:NADP+ oxidoreductase (rxn05338_c0), EC 2.3.1.85, 2.3.1.86
   H+ + NADPH + 3-oxodecanoyl-acp -> NADP + (R)-3-Hydroxydecanoyl-[acyl-carrier protein]  (cytosol)
   Genes: WP_003809451.1 or WP_033499457.1 or WP_038444020.1 or WP_038444429.1 or WP_038445168.1
   KEGG R04534; MetaNetX MNXR94941

19. (3R)-3-Hydroxybutanoyl-[acyl-carrier-protein] hydro-lyase (rxn05333_c0), EC 2.3.1.85, 2.3.1.86
   (R)-3-Hydroxydecanoyl-[acyl-carrier protein] <-> H2O + (2E)-Decenoyl-[acp]  (cytosol)
   Genes: WP_003809451.1 or WP_033499457.1 or WP_038444020.1 or WP_038444429.1 or WP_038445168.1
   KEGG R04535; MetaNetX MNXR94876

20. Decanoyl-[acyl-carrier protein]:malonyl-CoA C-acyltransferase(decarboxylating, oxoacyl- and enoyl-reducing and thioester-hydrolysing) (rxn05356_c0), EC 2.3.1.85, 2.3.1.86
   H+ + NADPH + (2E)-Decenoyl-[acp] -> NADP + Decanoyl-ACP  (cytosol)
   Genes: WP_003809451.1 or WP_033499457.1 or WP_038444020.1 or WP_038444429.1 or WP_038445168.1
   KEGG R04962; MetaNetX MNXR109253

21. Decanoyl-[acyl-carrier protein]:malonyl-[acyl-carrier-protein] C-acyltransferase (decarboxylating) (rxn05348_c0), EC 2.3.1.85, 2.3.1.86
   H+ + Decanoyl-ACP + Malonyl-acyl-carrierprotein- -> CO2 + 3-oxododecanoyl-acp + ACP  (cytosol)
   Genes: WP_003809451.1 or WP_033499457.1 or WP_038444429.1 or WP_038445168.1
   KEGG R04963; MetaNetX MNXR109254

22. (3R)-3-Hydroxydodecanoyl-[acyl-carrier-protein]:NADP+ oxidoreductase (rxn05340_c0), EC 2.3.1.85, 2.3.1.86
   NADP + D-3-Hydroxydodecanoyl-[acp] <-> H+ + NADPH + 3-oxododecanoyl-acp  (cytosol)
   Genes: WP_003809451.1 or WP_033499457.1 or WP_038444020.1 or WP_038444429.1 or WP_038445168.1
   KEGG R04964; MetaNetX MNXR94942

23. fatty-acyl-ACP hydrolase (rxn08433_c0), EC 3.1.2.14
   H2O + Decanoyl-ACP -> H+ + ACP + Decanoate  (cytosol)
   KEGG R08158; MetaNetX MNXR111735

24. fatty-acid--CoA ligase (decanoate), peroxisomal (rxn09453_c0), EC 6.2.1.2, 6.2.1.3
   ATP + CoA + Decanoate -> PPi + H+ + AMP + Decanoyl-CoA  (cytosol)
   Genes: WP_003809451.1 or WP_033499457.1 or WP_038444429.1 or WP_038445168.1
   MetaNetX MNXR118203

25. fatty-acyl-ACP hydrolase (rxn08438_c0), EC 3.1.2.14
   H2O + Octanoyl-ACP -> H+ + ACP + octanoate  (cytosol)
   KEGG R08157; MetaNetX MNXR111734

26. octanoyl-CoA ligase (rxn09444_c0), EC 6.2.1.2, 6.2.1.3
   ATP + CoA + octanoate -> PPi + H+ + AMP + Octanoyl-CoA  (cytosol)
   Genes: WP_003809451.1 or WP_033499457.1 or WP_038444429.1 or WP_038445168.1
   MetaNetX MNXR99205

27. (3R)-3-Hydroxypalmitoyl-[acyl-carrier-protein] hydro-lyase (rxn05335_c0), EC 2.3.1.85, 2.3.1.86
   HMA <-> H2O + (2E)-Tetradecenoyl-[acp]  (cytosol)
   Genes: WP_003809451.1 or WP_033499457.1 or WP_038444020.1 or WP_038444429.1 or WP_038445168.1
   KEGG R04568; MetaNetX MNXR94879

28. Tetradecanoyl-[acyl-carrier protein]:malonyl-CoA C-acyltransferase(decarboxylating, oxoacyl- and enoyl-reducing and thioester-hydrolysing) (rxn05351_c0), EC 2.3.1.85, 2.3.1.86
   H+ + NADPH + (2E)-Tetradecenoyl-[acp] -> NADP + Myristoyl-ACP  (cytosol)
   Genes: WP_003809451.1 or WP_033499457.1 or WP_038444020.1 or WP_038444429.1 or WP_038445168.1
   KEGG R04967; MetaNetX MNXR109256

29. Tetradecanoyl-[acyl-carrier protein]:malonyl-[acyl-carrier-protein] C-acyltransferase (decarboxylating) (rxn05344_c0), EC 2.3.1.85, 2.3.1.86
   H+ + Myristoyl-ACP + Malonyl-acyl-carrierprotein- -> CO2 + 3-oxohexadecanoyl-acp + ACP  (cytosol)
   Genes: WP_003809451.1 or WP_033499457.1 or WP_038444429.1 or WP_038445168.1
   KEGG R04968; MetaNetX MNXR109257

30. (3R)-3-Hydroxypalmitoyl-[acyl-carrier-protein]:NADP+ oxidoreductase (rxn05336_c0), EC 2.3.1.85, 2.3.1.86
   NADP + R-3-hydroxypalmitoyl-acyl-carrierprotein- <-> H+ + NADPH + 3-oxohexadecanoyl-acp  (cytosol)
   Genes: WP_003809451.1 or WP_033499457.1 or WP_038444020.1 or WP_038444429.1 or WP_038445168.1
   KEGG R04543; MetaNetX MNXR94946

31. fatty-acyl-ACP hydrolase (rxn08434_c0), EC 3.1.2.14
   H2O + Myristoyl-ACP -> H+ + ACP + Myristic acid  (cytosol)
   KEGG R08159; MetaNetX MNXR111736

32. acyl-coenzyme A ligase (rxn05736_c0), EC 6.2.1.2, 6.2.1.3
   ATP + CoA + Myristic acid -> PPi + H+ + AMP + Myristoyl-CoA  (cytosol)
   Genes: WP_003809451.1 or WP_033499457.1 or WP_038444429.1 or WP_038445168.1

33. (3R)-3-Hydroxyhexanoyl-[acyl-carrier-protein]:NADP+ oxidoreductase (rxn05337_c0), EC 2.3.1.85, 2.3.1.86
   NADP + D-3-Hydroxyhexanoyl-[acp] <-> H+ + NADPH + 3-Oxohexanoyl-[acp]  (cytosol)
   Genes: WP_003809451.1 or WP_033499457.1 or WP_038444020.1 or WP_038444429.1 or WP_038445168.1
   KEGG R04953; MetaNetX MNXR94952

34. (3R)-3-Hydroxybutanoyl-[acyl-carrier protein]:NADP+ oxidoreductase (rxn05339_c0), EC 2.3.1.85, 2.3.1.86
   NADP + (R)-3-Hydroxybutanoyl-[acyl-carrier protein] <-> H+ + NADPH + Acetoacetyl-ACP  (cytosol)
   Genes: WP_003809451.1 or WP_033499457.1 or WP_038444020.1 or WP_038444429.1 or WP_038445168.1
   KEGG R04533; MetaNetX MNXR94951

35. (3R)-3-Hydroxytetradecanoyl-[acyl-carrier-protein]:NADP+ oxidoreductase (rxn05342_c0), EC 2.3.1.85, 2.3.1.86
   NADP + HMA <-> H+ + NADPH + 3-oxotetradecanoyl-acp  (cytosol)
   Genes: WP_003809451.1 or WP_033499457.1 or WP_038444020.1 or WP_038444429.1 or WP_038445168.1
   KEGG R04566; MetaNetX MNXR94944

36. butyryl-[acyl-carrier protein]:malonyl-[acyl-carrier-protein] C-acyltransferase (decarboxylating) (rxn05346_c0), EC 2.3.1.85, 2.3.1.86
   H+ + Butyryl-ACP + Malonyl-acyl-carrierprotein- -> CO2 + 3-Oxohexanoyl-[acp] + ACP  (cytosol)
   Genes: WP_003809451.1 or WP_033499457.1 or WP_038444429.1 or WP_038445168.1
   KEGG R04952; MetaNetX MNXR109245

37. Acyl-[acyl-carrier-protein]:malonyl-[acyl-carrier-protein] C-acyltransferase (decarboxylating) (rxn05347_c0), EC 2.3.1.85, 2.3.1.86
   H+ + Malonyl-acyl-carrierprotein- + Acetyl-ACP -> CO2 + Acetoacetyl-ACP + ACP  (cytosol)
   Genes: WP_003809451.1 or WP_033499457.1 or WP_038444429.1 or WP_038445168.1
   KEGG R04355; MetaNetX MNXR100912

38. Dodecanoyl-[acyl-carrier protein]: malonyl-CoA C-acyltransferase(decarboxylating, oxoacyl- and enoyl-reducing and thioester-hydrolysing) (rxn05355_c0), EC 2.3.1.85, 2.3.1.86
   H+ + NADPH + (2E)-Dodecenoyl-[acp] -> NADP + Dodecanoyl-ACP  (cytosol)
   Genes: WP_003809451.1 or WP_033499457.1 or WP_038444020.1 or WP_038444429.1 or WP_038445168.1
   KEGG R04725; MetaNetX MNXR109081

39. dodecanoyl-[acyl-carrier-protein]:malonyl-[acyl-carrier-protein] C-acyltransferase (decarboxylating) (rxn05345_c0), EC 2.3.1.85, 2.3.1.86
   H+ + Dodecanoyl-ACP + Malonyl-acyl-carrierprotein- -> CO2 + 3-oxotetradecanoyl-acp + ACP  (cytosol)
   Genes: WP_003809451.1 or WP_033499457.1 or WP_038444429.1 or WP_038445168.1
   KEGG R04726; MetaNetX MNXR109082

40. Dodecanoyl-[acyl-carrier-protein] hydrolase (rxn06556_c0), EC 3.1.2.21
   H2O + Dodecanoyl-ACP -> H+ + ACP + ddca  (cytosol)
   Genes: WP_038445502.1
   KEGG R04014; MetaNetX MNXR108591

41. acyl-coenzyme A ligase (rxn09452_c0), EC 6.2.1.2, 6.2.1.3
   ATP + CoA + ddca -> PPi + H+ + AMP + Lauroyl-CoA  (cytosol)
   Genes: WP_003809451.1 or WP_033499457.1 or WP_038444429.1 or WP_038445168.1
   MetaNetX MNXR120051

42. fatty-acid-CoA ligase (decanoate transport via vectoral Co-A coupling) (rxn08448_c0), EC 6.2.1.2, 6.2.1.3
   ATP [cytosol] + CoA [cytosol] + H+ [extracellular space] + Decanoate [extracellular space] -> PPi [cytosol] + 2 H+ [cytosol] + AMP [cytosol] + Decanoyl-CoA [cytosol]
   Genes: WP_003809451.1 or WP_033499457.1 or WP_038444429.1 or WP_038445168.1

43. fatty-acid-CoA ligase (dodecanoate transport via vectoral Co-A coupling) (rxn08449_c0), EC 6.2.1.2, 6.2.1.3
   ATP [cytosol] + CoA [cytosol] + H+ [extracellular space] + ddca [extracellular space] -> PPi [cytosol] + 2 H+ [cytosol] + AMP [cytosol] + Lauroyl-CoA [cytosol]
   Genes: WP_003809451.1 or WP_033499457.1 or WP_038444429.1 or WP_038445168.1

44. fatty-acid-CoA ligase (tetradecanoate transport via vectoral Co-A coupling) (rxn08450_c0), EC 6.2.1.2, 6.2.1.3
   ATP [cytosol] + CoA [cytosol] + H+ [extracellular space] + Myristic acid [extracellular space] -> PPi [cytosol] + 2 H+ [cytosol] + AMP [cytosol] + Myristoyl-CoA [cytosol]
   Genes: WP_003809451.1 or WP_033499457.1 or WP_038444429.1 or WP_038445168.1

45. fatty-acid-CoA ligase (tetradecenoate transport via vectoral Co-A coupling) (rxn08451_c0), EC 6.2.1.2, 6.2.1.3
   ATP [cytosol] + CoA [cytosol] + H+ [extracellular space] + tetradecenoate [extracellular space] -> PPi [cytosol] + H+ [cytosol] + AMP [cytosol] + Tetradecenoyl-CoA [cytosol]
   Genes: WP_003809451.1 or WP_033499457.1 or WP_038444429.1 or WP_038445168.1

46. fatty-acid-CoA ligase (hexadecanoate transport via vectoral Co-A coupling) (rxn08452_c0), EC 6.2.1.2, 6.2.1.3
   ATP [cytosol] + CoA [cytosol] + H+ [extracellular space] + Palmitate [extracellular space] -> PPi [cytosol] + 2 H+ [cytosol] + AMP [cytosol] + Palmitoyl-CoA [cytosol]
   Genes: WP_003809451.1 or WP_033499457.1 or WP_038444429.1 or WP_038445168.1

47. fatty-acid-CoA ligase (hexadecenoate transport via vectoral Co-A coupling) (rxn08453_c0), EC 6.2.1.2, 6.2.1.3
   ATP [cytosol] + CoA [cytosol] + H+ [extracellular space] + hexadecenoate [extracellular space] -> PPi [cytosol] + H+ [cytosol] + AMP [cytosol] + Hexadecenoyl-CoA [cytosol]
   Genes: WP_003809451.1 or WP_033499457.1 or WP_038444429.1 or WP_038445168.1

48. fatty-acid-CoA ligase (octadecanoate transport via vectoral Co-A coupling) (rxn08454_c0), EC 6.2.1.2, 6.2.1.3
   ATP [cytosol] + CoA [cytosol] + H+ [extracellular space] + ocdca [extracellular space] -> PPi [cytosol] + 2 H+ [cytosol] + AMP [cytosol] + strcoa [cytosol]
   Genes: WP_003809451.1 or WP_033499457.1 or WP_038444429.1 or WP_038445168.1

49. fatty-acid-CoA ligase (octadecenoate transport via vectoral Co-A coupling) (rxn08455_c0), EC 6.2.1.2, 6.2.1.3
   ATP [cytosol] + CoA [cytosol] + H+ [extracellular space] + octadecenoate [extracellular space] -> PPi [cytosol] + H+ [cytosol] + AMP [cytosol] + Octadecenoyl-CoA [cytosol]
   Genes: WP_003809451.1 or WP_033499457.1 or WP_038444429.1 or WP_038445168.1

50. fatty-acid-CoA ligase (hexanoate transport via vectoral Co-A coupling) (rxn08456_c0), EC 6.2.1.2, 6.2.1.3
   ATP [cytosol] + CoA [cytosol] + H+ [extracellular space] + Hexanoate [extracellular space] -> PPi [cytosol] + 2 H+ [cytosol] + AMP [cytosol] + Hexanoyl-CoA [cytosol]
   Genes: WP_003809451.1 or WP_033499457.1 or WP_038444429.1 or WP_038445168.1

51. fatty-acid-CoA ligase (octanoate transport via vectoral Co-A coupling) (rxn08457_c0), EC 6.2.1.2, 6.2.1.3
   ATP [cytosol] + CoA [cytosol] + H+ [extracellular space] + octanoate [extracellular space] -> PPi [cytosol] + 2 H+ [cytosol] + AMP [cytosol] + Octanoyl-CoA [cytosol]
   Genes: WP_003809451.1 or WP_033499457.1 or WP_038444429.1 or WP_038445168.1

52. fatty-acid--CoA ligase (octadecynoate) (rxn09447_c0), EC 6.2.1.2, 6.2.1.3
   ATP + CoA + octadecynoate -> PPi + AMP + Octadecynoyl-CoA  (cytosol)
   Genes: WP_003809451.1 or WP_033499457.1 or WP_038444429.1 or WP_038445168.1

53. fatty-acyl-ACP hydrolase (rxn09456_c0), EC 3.1.2.14
   H2O + Octadecanoyl-ACP -> H+ + ACP + ocdca  (cytosol)

54. acyl-coenzyme A ligase (rxn09449_c0), EC 6.2.1.2, 6.2.1.3
   ATP + CoA + ocdca -> PPi + H+ + AMP + strcoa  (cytosol)
   Genes: WP_003809451.1 or WP_033499457.1 or WP_038444429.1 or WP_038445168.1
   MetaNetX MNXR99164

55. fatty-acid--CoA ligase (Iso-C16:1) (rxn10019_c0), EC 6.2.1.2, 6.2.1.3
   ATP + CoA + Fatty acid (Iso-C16:1) <-> PPi + H+ + AMP + Iso-C16:1 CoA  (cytosol)
   Genes: WP_003809451.1 or WP_033499457.1 or WP_038444429.1 or WP_038445168.1

56. fatty-acid--CoA ligase (anteiso-C17:1) (rxn10020_c0), EC 6.2.1.2, 6.2.1.3
   ATP + CoA + Fatty acid (Anteiso-C17:1) <-> PPi + H+ + AMP + Anteiso-C17:1 CoA  (cytosol)
   Genes: WP_003809451.1 or WP_033499457.1 or WP_038444429.1 or WP_038445168.1

57. fatty-acid--CoA ligase (Iso-C17:1) (rxn10021_c0), EC 6.2.1.2, 6.2.1.3
   ATP + CoA + Fatty acid (Iso-C17:1) <-> PPi + H+ + AMP + Iso-C17:1 CoA  (cytosol)
   Genes: WP_003809451.1 or WP_033499457.1 or WP_038444429.1 or WP_038445168.1

58. fatty-acid--CoA ligase (Iso-C14:0) (rxn10404_c0), EC 6.2.1.2, 6.2.1.3
   ATP + CoA + fa1 -> PPi + AMP + Iso-C14:0 CoA  (cytosol)
   Genes: WP_003809451.1 or WP_033499457.1 or WP_038444429.1 or WP_038445168.1

59. fatty-acid--CoA ligase (anteiso-C15:0) (rxn10405_c0), EC 6.2.1.2, 6.2.1.3
   ATP + CoA + fa4 -> PPi + AMP + Anteiso-C15:0 CoA  (cytosol)
   Genes: WP_003809451.1 or WP_033499457.1 or WP_038444429.1 or WP_038445168.1

60. fatty-acid--CoA ligase (Iso-C15:0) (rxn10406_c0), EC 6.2.1.2, 6.2.1.3
   ATP + CoA + fa3 -> PPi + AMP + Iso-C15:0 CoA  (cytosol)
   Genes: WP_003809451.1 or WP_033499457.1 or WP_038444429.1 or WP_038445168.1

61. fatty-acid--CoA ligase (Iso-C16:0) (rxn10407_c0), EC 6.2.1.2, 6.2.1.3
   ATP + CoA + fa6 -> PPi + AMP + Iso-C16:0 CoA  (cytosol)
   Genes: WP_003809451.1 or WP_033499457.1 or WP_038444429.1 or WP_038445168.1

62. fatty-acid--CoA ligase (Iso-C17:0) (rxn10409_c0), EC 6.2.1.2, 6.2.1.3
   ATP + CoA + fa11 -> PPi + AMP + Iso-C17:0 CoA  (cytosol)
   Genes: WP_003809451.1 or WP_033499457.1 or WP_038444429.1 or WP_038445168.1

63. acyl coa transferase (c18:1(c9)) (rxn12282_c0), EC 6.2.1.2, 6.2.1.3
   ATP + CoA + Oleate -> PPi + H+ + AMP + cis-octadec-9-enoyl-coa  (cytosol)
   Genes: WP_003809451.1 or WP_033499457.1 or WP_038444429.1 or WP_038445168.1
   MetaNetX MNXR122919

64. RXN-9548 (rxn34724_c0), EC 3.1.2.14
   H2O + Stearoyl-[acyl-carrier protein] -> H+ + ACP + ocdca  (cytosol)